Pathway: Purine metabolism - Curtobacterium sp. MR_MD2014
KEGG pathway cum00230
Organism: Curtobacterium sp. MR_MD2014 (Prokaryotes > Bacteria > Actinomycetota > Curtobacterium)
The steps and any description are KEGG's general ones. This genome's genes are matched to them by orthology.
Class: Metabolism > Nucleotide metabolism

De novo purine biosynthesis, PRPP + glutamine => IMP (module M00048, complete in this genome):
Step 1: 5-Phospho-alpha-D-ribose 1-diphosphate + L-Glutamine => 5-Phosphoribosylamine. 5-Phosphoribosylamine + Diphosphate + L-Glutamate <=> L-Glutamine + 5-Phospho-alpha-D-ribose 1-diphosphate + H2O (R01072, EC 2.4.2.14). Catalysed by amidophosphoribosyltransferase: NI26_02825.
Step 2: 5-Phosphoribosylamine => 5'-Phosphoribosylglycinamide. ATP + 5-Phosphoribosylamine + Glycine <=> ADP + Orthophosphate + 5'-Phosphoribosylglycinamide (R04144, EC 6.3.4.13). Catalysed by phosphoribosylamine---glycine ligase: NI26_02805.
Step 3: 5'-Phosphoribosylglycinamide => 5'-Phosphoribosyl-N-formylglycinamide. 10-Formyltetrahydrofolate + 5'-Phosphoribosylglycinamide <=> Tetrahydrofolate + 5'-Phosphoribosyl-N-formylglycinamide (R04325, EC 2.1.2.2). Catalysed by phosphoribosylglycinamide formyltransferase 1: NI26_14580.
Step 4: 5'-Phosphoribosyl-N-formylglycinamide => 2-(Formamido)-N1-(5'-phosphoribosyl)acetamidine. ATP + 5'-Phosphoribosyl-N-formylglycinamide + L-Glutamine + H2O <=> ADP + Orthophosphate + 2-(Formamido)-N1-(5'-phosphoribosyl)acetamidine + L-Glutamate (R04463, EC 6.3.5.3). Catalysed by phosphoribosylformylglycinamidine synthase subunit PurS: NI26_02730; phosphoribosylformylglycinamidine synthase subunit PurQ / glutaminase: NI26_02725; phosphoribosylformylglycinamidine synthase subunit PurL: NI26_02720.
Step 5: 2-(Formamido)-N1-(5'-phosphoribosyl)acetamidine => Aminoimidazole ribotide. ATP + 2-(Formamido)-N1-(5'-phosphoribosyl)acetamidine <=> ADP + Orthophosphate + Aminoimidazole ribotide (R04208, EC 6.3.3.1). Catalysed by phosphoribosylformylglycinamidine cyclo-ligase: NI26_02830.
Step 6: Aminoimidazole ribotide => 5-Carboxyamino-1-(5-phospho-D-ribosyl)imidazole. ATP + Aminoimidazole ribotide + HCO3- <=> ADP + Orthophosphate + 5-Carboxyamino-1-(5-phospho-D-ribosyl)imidazole (R07404, EC 6.3.4.18). Catalysed by 5-(carboxyamino)imidazole ribonucleotide synthase: NI26_10380.
Step 7: 5-Carboxyamino-1-(5-phospho-D-ribosyl)imidazole <=> 1-(5-Phospho-D-ribosyl)-5-amino-4-imidazolecarboxylate (R07405, EC 5.4.99.18). Catalysed by 5-(carboxyamino)imidazole ribonucleotide mutase: NI26_10375.
Step 8: 1-(5-Phospho-D-ribosyl)-5-amino-4-imidazolecarboxylate <=> 1-(5'-Phosphoribosyl)-5-amino-4-(N-succinocarboxamide)-imidazole. ATP + 1-(5-Phospho-D-ribosyl)-5-amino-4-imidazolecarboxylate + L-Aspartate <=> ADP + Orthophosphate + 1-(5'-Phosphoribosyl)-5-amino-4-(N-succinocarboxamide)-imidazole (R04591, EC 6.3.2.6). Catalysed by phosphoribosylaminoimidazole-succinocarboxamide synthase: NI26_02800.
Step 9: 1-(5'-Phosphoribosyl)-5-amino-4-(N-succinocarboxamide)-imidazole <=> 1-(5'-Phosphoribosyl)-5-amino-4-imidazolecarboxamide. 1-(5'-Phosphoribosyl)-5-amino-4-(N-succinocarboxamide)-imidazole <=> Fumarate + 1-(5'-Phosphoribosyl)-5-amino-4-imidazolecarboxamide (R04559, EC 4.3.2.2). Catalysed by adenylosuccinate lyase: NI26_01730.
Step 10: 1-(5'-Phosphoribosyl)-5-amino-4-imidazolecarboxamide => 1-(5'-Phosphoribosyl)-5-formamido-4-imidazolecarboxamide. 10-Formyltetrahydrofolate + 1-(5'-Phosphoribosyl)-5-amino-4-imidazolecarboxamide <=> Tetrahydrofolate + 1-(5'-Phosphoribosyl)-5-formamido-4-imidazolecarboxamide (R04560, EC 2.1.2.3). Catalysed by phosphoribosylaminoimidazolecarboxamide formyltransferase / IMP cyclohydrolase: purH (NI26_14575).
Step 11: 1-(5'-Phosphoribosyl)-5-formamido-4-imidazolecarboxamide <=> IMP. IMP + H2O <=> 1-(5'-Phosphoribosyl)-5-formamido-4-imidazolecarboxamide (R01127, EC 3.5.4.10). Catalysed by phosphoribosylaminoimidazolecarboxamide formyltransferase / IMP cyclohydrolase: purH.

Guanine ribonucleotide biosynthesis, IMP => GDP,GTP (module M00050, complete in this genome):
Step 1: IMP => Xanthosine 5'-phosphate. IMP + NAD+ + H2O <=> Xanthosine 5'-phosphate + NADH + H+ (R01130, EC 1.1.1.205). Catalysed by IMP dehydrogenase: NI26_14720, NI26_14750.
Step 2: Xanthosine 5'-phosphate => GMP. ATP + Xanthosine 5'-phosphate + Ammonia <=> AMP + Diphosphate + GMP (R01230, EC 6.3.5.2). Catalysed by GMP synthase (glutamine-hydrolysing): guaA (NI26_14685). Alternatively: ATP + Xanthosine 5'-phosphate + L-Glutamine + H2O <=> AMP + Diphosphate + GMP + L-Glutamate (R01231, EC 6.3.5.2). Catalysed by GMP synthase (glutamine-hydrolysing): guaA.
Step 3: GMP <=> GDP. ATP + GMP <=> ADP + GDP (R00332, EC 2.7.4.8). Catalysed by guanylate kinase: NI26_08775.
Step 4: GDP <=> GTP. ATP + GDP <=> ADP + GTP (R00330, EC 2.7.4.6). Catalysed by nucleoside-diphosphate kinase: NI26_05010.

Adenine ribonucleotide biosynthesis, IMP => ADP,ATP (module M00049, complete in this genome):
Step 1: IMP => N6-(1,2-Dicarboxyethyl)-AMP. GTP + IMP + L-Aspartate <=> GDP + Orthophosphate + N6-(1,2-Dicarboxyethyl)-AMP (R01135, EC 6.3.4.4). Catalysed by adenylosuccinate synthase: NI26_02555.
Step 2: N6-(1,2-Dicarboxyethyl)-AMP => AMP. N6-(1,2-Dicarboxyethyl)-AMP <=> Fumarate + AMP (R01083, EC 4.3.2.2). Catalysed by adenylosuccinate lyase: NI26_01730.
Step 3: AMP <=> ADP. ATP + AMP <=> 2 ADP (R00127, EC 2.7.4.3). Catalysed by adenylate kinase: NI26_14930.
Step 4: ADP <=> ATP. ATP + NDP <=> ADP + Nucleoside triphosphate (R00331, EC 2.7.4.6). Catalysed by nucleoside-diphosphate kinase: NI26_05010.

Deoxyribonucleotide biosynthesis, ADP/GDP/CDP/UDP => dATP/dGTP/dCTP/dUTP (module M00053, complete in this genome):
Step 1: ADP => dADP. dADP + Thioredoxin disulfide + H2O <=> Thioredoxin + ADP (R02017, EC 1.17.4.1). Catalysed by ribonucleoside-diphosphate reductase alpha chain: NI26_13450; ribonucleoside-diphosphate reductase beta chain: NI26_13445.
Step 2: dADP <=> dATP. ATP + dADP <=> ADP + dATP (R01137, EC 2.7.4.6). Catalysed by nucleoside-diphosphate kinase: NI26_05010.
Step 3: New starting compound: GDP => dGDP. dGDP + Thioredoxin disulfide + H2O <=> GDP + Thioredoxin (R02019, EC 1.17.4.1). Catalysed by ribonucleoside-diphosphate reductase alpha chain: NI26_13450; ribonucleoside-diphosphate reductase beta chain: NI26_13445.
Step 4: dGDP <=> dGTP. ATP + dGDP <=> ADP + dGTP (R01857, EC 2.7.4.6). Catalysed by nucleoside-diphosphate kinase: NI26_05010.
Step 5: New starting compound: CDP => dCDP. dCDP + Thioredoxin disulfide + H2O <=> Thioredoxin + CDP (R02024, EC 1.17.4.1). Catalysed by ribonucleoside-diphosphate reductase alpha chain: NI26_13450; ribonucleoside-diphosphate reductase beta chain: NI26_13445.
Step 6: dCDP => dCTP. ATP + dCDP <=> ADP + dCTP (R02326, EC 2.7.4.6). Catalysed by nucleoside-diphosphate kinase: NI26_05010.
Step 7: New starting compound: UDP => dUDP. dUDP + Thioredoxin disulfide + H2O <=> Thioredoxin + UDP (R02018, EC 1.17.4.1). Catalysed by ribonucleoside-diphosphate reductase alpha chain: NI26_13450; ribonucleoside-diphosphate reductase beta chain: NI26_13445.
Step 8: dUDP => dUTP. ATP + dUDP <=> ADP + dUTP (R02331, EC 2.7.4.6). Catalysed by nucleoside-diphosphate kinase: NI26_05010.

Adenine ribonucleotide degradation, AMP => Urate (module M00958, partly present):
Step 1: AMP => IMP. Reaction R00181. No gene is listed for this step.
Step 2: IMP => Inosine. IMP + H2O <=> Inosine + Orthophosphate (R01126, EC 3.1.3.5). Catalysed by 5'-nucleotidase: NI26_02490.
Step 3: From the substrate of step 1: AMP => Adenosine. AMP + H2O <=> Adenosine + Orthophosphate (R00183, EC 3.1.3.5). Catalysed by 5'-nucleotidase: NI26_02490.
Step 4: Adenosine => Inosine. Adenosine + H2O <=> Inosine + Ammonia (R01560, EC 3.5.4.4). Catalysed by adenosine deaminase: NI26_10490.
Step 5: Inosine <=> Hypoxanthine. Inosine + Orthophosphate <=> Hypoxanthine + alpha-D-Ribose 1-phosphate (R01863, EC 2.4.2.1). Catalysed by purine-nucleoside phosphorylase: NI26_10475.
Step 6: Hypoxanthine => Xanthine. Reaction R01768 or R01769. No gene is listed for this step.
Step 7: Xanthine => Urate. Reaction R02103 or R02107. No gene is listed for this step.

Guanine ribonucleotide degradation, GMP => Urate (module M00959, partly present):
Step 1: GMP => Guanosine. GMP + H2O <=> Guanosine + Orthophosphate (R01227, EC 3.1.3.5). Catalysed by 5'-nucleotidase: NI26_02490.
Step 2: Guanosine <=> Guanine. Guanosine + Orthophosphate <=> Guanine + alpha-D-Ribose 1-phosphate (R02147, EC 2.4.2.1). Catalysed by purine-nucleoside phosphorylase: NI26_10475.
Step 3: Guanine => Xanthine. Reaction R01676. No gene is listed for this step.
Step 4: Xanthine => Urate. Reaction R02103 or R02107. No gene is listed for this step.

Further reactions:
  Urate => 5-Hydroxyisourate. Urate + Oxygen + H2O <=> 5-Hydroxyisourate + Hydrogen peroxide (R02106, EC 1.7.3.3). Catalysed by urate oxidase: NI26_12225.
  5-Hydroxyisourate => 5-Hydroxy-2-oxo-4-ureido-2,5-dihydro-1H-imidazole-5-carboxylate. 5-Hydroxyisourate + H2O <=> 5-Hydroxy-2-oxo-4-ureido-2,5-dihydro-1H-imidazole-5-carboxylate (R06601, EC 3.5.2.17). Catalysed by 5-hydroxyisourate hydrolase: NI26_15710.
  D-Ribose 5-phosphate => 5-Phospho-alpha-D-ribose 1-diphosphate. ATP + D-Ribose 5-phosphate <=> AMP + 5-Phospho-alpha-D-ribose 1-diphosphate (R01049, EC 2.7.6.1). Catalysed by ribose-phosphate pyrophosphokinase: NI26_03615, NI26_14630.
  1-(5'-Phosphoribosyl)-5-amino-4-imidazolecarboxamide <=> 5-Amino-4-imidazolecarboxyamide. 1-(5'-Phosphoribosyl)-5-amino-4-imidazolecarboxamide + Diphosphate <=> 5-Amino-4-imidazolecarboxyamide + 5-Phospho-alpha-D-ribose 1-diphosphate (R04378, EC 2.4.2.7). Catalysed by adenine phosphoribosyltransferase: NI26_08010.
  Hypoxanthine => IMP. IMP + Diphosphate <=> Hypoxanthine + 5-Phospho-alpha-D-ribose 1-diphosphate (R01132, EC 2.4.2.8). Catalysed by hypoxanthine phosphoribosyltransferase: NI26_00710.
  Adenine <=> Deoxyadenosine. Deoxyadenosine + Orthophosphate <=> Adenine + 2-Deoxy-D-ribose 1-phosphate (R02557, EC 2.4.2.1). Catalysed by purine-nucleoside phosphorylase: NI26_10475.
  dAMP <=> dADP. ATP + dAMP <=> ADP + dADP (R01547, EC 2.7.4.3). Catalysed by adenylate kinase: NI26_14930.
  dAMP <=> Deoxyadenosine. dAMP + H2O <=> Deoxyadenosine + Orthophosphate (R02088, EC 3.1.3.5). Catalysed by 5'-nucleotidase: NI26_02490.
  Deoxyadenosine => Deoxyinosine. Deoxyadenosine + H2O <=> Deoxyinosine + Ammonia (R02556, EC 3.5.4.4). Catalysed by adenosine deaminase: NI26_10490.
  Deoxyinosine <=> Hypoxanthine. Deoxyinosine + Orthophosphate <=> Hypoxanthine + 2-Deoxy-D-ribose 1-phosphate (R02748, EC 2.4.2.1). Catalysed by purine-nucleoside phosphorylase: NI26_10475.
  AMP <=> Adenine. AMP + Diphosphate <=> Adenine + 5-Phospho-alpha-D-ribose 1-diphosphate (R00190, EC 2.4.2.7). Catalysed by adenine phosphoribosyltransferase: NI26_08010.
  Inosine => Hypoxanthine. Inosine + H2O <=> Hypoxanthine + D-Ribose (R01770, EC 3.2.2.2). Catalysed by inosine/uridine nucleosidase: rihB (NI26_01530).
  Adenosine <=> Adenine. Adenosine + Orthophosphate <=> Adenine + alpha-D-Ribose 1-phosphate (R01561, EC 2.4.2.1). Catalysed by purine-nucleoside phosphorylase: NI26_10475.
  Xanthine => Xanthosine 5'-phosphate. Xanthosine 5'-phosphate + Diphosphate <=> Xanthine + 5-Phospho-alpha-D-ribose 1-diphosphate (R02142, EC 2.4.2.8). Catalysed by hypoxanthine phosphoribosyltransferase: NI26_00710.
  Xanthosine 5'-phosphate => Xanthosine. Xanthosine 5'-phosphate + H2O <=> Xanthosine + Orthophosphate (R02719, EC 3.1.3.5). Catalysed by 5'-nucleotidase: NI26_02490.
  Xanthosine <=> Xanthine. Xanthosine + Orthophosphate <=> Xanthine + alpha-D-Ribose 1-phosphate (R02297, EC 2.4.2.1). Catalysed by purine-nucleoside phosphorylase: NI26_10475.
  (S)-Allantoin <=> (R)(-)-Allantoin (R03925, EC 5.1.99.3). Catalysed by allantoin racemase: NI26_11645.
  Allantoate => (S)-Ureidoglycine. Allantoate + H2O <=> (S)-Ureidoglycine + Ammonia + CO2 (R02423, EC 3.5.3.9). Catalysed by allantoate deiminase: NI26_11630.
  (S)-Ureidoglycine => Glycine + Oxalureate. (S)-Ureidoglycine + Glyoxylate <=> Glycine + Oxalureate (R10908, EC 2.6.1.112). Catalysed by (S)-ureidoglycine---glyoxylate transaminase: NI26_11635.
  ADP => P1,P4-Bis(5'-adenosyl)tetraphosphate. ADP + ATP <=> Orthophosphate + P1,P4-Bis(5'-adenosyl)tetraphosphate (R00126, EC 2.7.7.53). Catalysed by ATP adenylyltransferase: NI26_08020.
  3',5'-Cyclic AMP => AMP. 3',5'-Cyclic AMP + H2O <=> AMP (R00191, EC 3.1.4.53). Catalysed by 3',5'-cyclic-AMP phosphodiesterase: NI26_08115, NI26_11850.
  GMP => IMP. IMP + Ammonia + NADP+ <=> GMP + NADPH + H+ (R01134, EC 1.7.1.7). Catalysed by GMP reductase: NI26_09465.
  Guanine => GMP. GMP + Diphosphate <=> Guanine + 5-Phospho-alpha-D-ribose 1-diphosphate (R01229, EC 2.4.2.8). Catalysed by hypoxanthine phosphoribosyltransferase: NI26_00710.
  dGTP => dGMP. dGTP + H2O <=> dGMP + Diphosphate (R01855, EC 3.6.1.-). Catalysed by XTP/dITP diphosphohydrolase: NI26_04430.
  dGMP <=> Deoxyguanosine. dGMP + H2O <=> Deoxyguanosine + Orthophosphate (R01968, EC 3.1.3.5). Catalysed by 5'-nucleotidase: NI26_02490.
  dGMP <=> dGDP. ATP + dGMP <=> ADP + dGDP (R02090, EC 2.7.4.8). Catalysed by guanylate kinase: NI26_08775.
  N6-Succino-2-amino-2'-deoxyadenylate => dZMP. N6-Succino-2-amino-2'-deoxyadenylate <=> dZMP + Fumarate (R12851, EC 4.3.2.2). Catalysed by adenylosuccinate lyase: NI26_01730.
  dZMP => dZDP. dZMP + ATP <=> dZDP + ADP (R12852, EC 2.7.4.8). Catalysed by guanylate kinase: NI26_08775.
  dZDP => dZTP. dZDP + ATP <=> dZTP + ADP (R12853, EC 2.7.4.6). Catalysed by nucleoside-diphosphate kinase: NI26_05010.
  Deoxyguanosine <=> Guanine. Deoxyguanosine + Orthophosphate <=> Guanine + 2-Deoxy-D-ribose 1-phosphate (R01969, EC 2.4.2.1). Catalysed by purine-nucleoside phosphorylase: NI26_10475.
  dGTP => Deoxyguanosine. dGTP + H2O <=> Deoxyguanosine + Triphosphate (R01856, EC 3.1.5.1). Catalysed by dGTPase: NI26_06735.
  GTP => Guanosine 3'-diphosphate 5'-triphosphate. ATP + GTP <=> AMP + Guanosine 3'-diphosphate 5'-triphosphate (R00429, EC 2.7.6.5). Catalysed by GTP diphosphokinase / guanosine-3',5'-bis(diphosphate) 3'-diphosphatase: NI26_08075.
  Guanosine 3'-diphosphate 5'-triphosphate <=> Guanosine 3',5'-bis(diphosphate). Guanosine 3'-diphosphate 5'-triphosphate + H2O <=> Guanosine 3',5'-bis(diphosphate) + Orthophosphate (R03409, EC 3.6.1.11, 3.6.1.40). Catalysed by exopolyphosphatase / guanosine-5'-triphosphate,3'-diphosphate pyrophosphatase: NI26_01545.
  Guanosine 3',5'-bis(diphosphate) <=> GDP. Guanosine 3',5'-bis(diphosphate) + H2O <=> GDP + Diphosphate (R00336, EC 3.1.7.2). Catalysed by GTP diphosphokinase / guanosine-3',5'-bis(diphosphate) 3'-diphosphatase: NI26_08075.
  IDP <=> ITP. ATP + IDP <=> ADP + ITP (R00722, EC 2.7.4.6). Catalysed by nucleoside-diphosphate kinase: NI26_05010.
  ITP => IMP. ITP + H2O <=> IMP + Diphosphate (R00720, EC 3.6.1.66). Catalysed by XTP/dITP diphosphohydrolase: NI26_04430.
  alpha-D-Ribose 1-phosphate <=> D-Ribose 5-phosphate (R01057, EC 5.4.2.2). Catalysed by phosphoglucomutase: NI26_03105.
  XTP => Xanthosine 5'-phosphate. XTP + H2O <=> Xanthosine 5'-phosphate + Diphosphate (R02720, EC 3.6.1.66). Catalysed by XTP/dITP diphosphohydrolase: NI26_04430.
  dIDP <=> dITP. ATP + dIDP <=> ADP + dITP (R03530, EC 2.7.4.6). Catalysed by nucleoside-diphosphate kinase: NI26_05010.
  dITP => 2'-Deoxyinosine 5'-phosphate. dITP + H2O <=> 2'-Deoxyinosine 5'-phosphate + Diphosphate (R03531, EC 3.6.1.66). Catalysed by XTP/dITP diphosphohydrolase: NI26_04430.
  Adenylyl sulfate => P1,P4-Bis(5'-adenosyl)tetraphosphate. Adenylyl sulfate + ATP <=> Sulfate + P1,P4-Bis(5'-adenosyl)tetraphosphate (R01618, EC 2.7.7.53). Catalysed by ATP adenylyltransferase: NI26_08020.

Modules complete in this genome:
  De novo purine biosynthesis, PRPP + glutamine => IMP (M00048)
  Adenine ribonucleotide biosynthesis, IMP => ADP,ATP (M00049)
  Guanine ribonucleotide biosynthesis, IMP => GDP,GTP (M00050)
  Deoxyribonucleotide biosynthesis, ADP/GDP/CDP/UDP => dATP/dGTP/dCTP/dUTP (M00053)
  PRPP biosynthesis, ribose-5P => PRPP (M00005)
